Reactions with no subsystem in Streptococcus agalactiae GB00874
Subsystem of AGORA2 Streptococcus agalactiae GB00874, a genome-scale metabolic model of Streptococcus agalactiae GB00874, version 2.01. It holds 13 reactions and 18 genes.

1. ATP synthase (four protons for one ATP) (ATPS4), EC 3.6.3.14
   ADP [cytosol] + 4 H+ [extracellular space] + phosphate [cytosol] => ATP [cytosol] + H2O [cytosol] + 3 H+ [cytosol]
   Genes: SAG0343_RS114950 and unknown gene and SAG0343_RS114955 and (SAG0343_RS114940 or WP_000068054.1) and SAG0343_RS114960 and unknown genes and SAG0343_RS114945 and unknown gene

2. cytochrome oxidase bd (ubiquinol-8: 2 protons) (CYTBD), EC 1.10.3.14
   2 H+ [cytosol] + 0.5 O2 [cytosol] + Ubiquinol-8 [cytosol] => H2O [cytosol] + 2 H+ [extracellular space] + Ubiquinone-8 [cytosol]
   Genes: 1154934.3.1644.peg or 1154934.3.1645.peg

3. flavin reductase (NAD) (FLVRx), EC 1.5.1.36, 1.5.1.41
   H+ + NADH + Riboflavin => NAD+ + Reduced riboflavin  (cytosol)
   Genes: SAG0343_RS113015

4. ferredoxin oxidoreductase (FRDOr), EC 1.18.1.2
   Reduced ferredoxin + NADP+ <=> Oxidized ferredoxin + H+ + NADPH  (cytosol)
   Genes: WP_001044158.1

5. hydrogenase (ubiquinone-8: 2 protons) (HYD1), EC 1.12.99.6
   Hydrogen [cytosol] + 2 H+ [cytosol] + Ubiquinone-8 [cytosol] => 2 H+ [extracellular space] + Ubiquinol-8 [cytosol]
   Genes: unknown genes and (WP_000151500.1 or SAG0343_RS114140) and unknown genes

6. NADH dehydrogenase (ubiquinone-8 ) (NADH5), EC 1.6.5.3
   H+ + NADH + Ubiquinone-8 => NAD+ + Ubiquinol-8  (cytosol)
   Genes: SAG0343_RS114145 or WP_000659009.1 or SAG0343_RS115470 or QOR44_RS02615 [WP_000367664.1]

7. NADH dehydrogenase (ubiquinone-8 & 3.5 protons) (NADH6), EC 1.6.5.3
   4.5 H+ [cytosol] + NADH [cytosol] + Ubiquinone-8 [cytosol] => 3.5 H+ [extracellular space] + NAD+ [cytosol] + Ubiquinol-8 [cytosol]
   Genes: nox [WP_000036813.1] or WP_000137253.1

8. NADH dehydrogenase (demethylmenaquinone-8 & 2.8 protons) (NADH8), EC 1.6.5.3
   2-Demethylmenaquinone 8 [cytosol] + 3.8 H+ [cytosol] + NADH [cytosol] => 2-Demethylmenaquinol 8 [cytosol] + 2.8 H+ [extracellular space] + NAD+ [cytosol]
   Genes: nox [WP_000036813.1] or WP_000137253.1

9. NADH dehydrogenase (demethylmenaquinone-8 & 0 protons) (NADH9), EC 1.6.5.3
   2-Demethylmenaquinone 8 + H+ + NADH => 2-Demethylmenaquinol 8 + NAD+  (cytosol)
   Genes: QOR44_RS02615 [WP_000367664.1] or SAG0343_RS115470 or WP_000659009.1 or SAG0343_RS114145

10. cytochrome oxidase bd (menaquinol-8: 2 protons) (CYTBD2), EC 1.10.3.12
   2 H+ [cytosol] + Menaquinol 8 [cytosol] + 0.5 O2 [cytosol] => H2O [cytosol] + 2 H+ [extracellular space] + Menaquinone 8 [cytosol]
   Genes: 1154934.3.1644.peg or 1154934.3.1645.peg

11. NADH dehydrogenase (menaquinone-8 & 0 protons) (NADH10), EC 1.6.5.3
   H+ + Menaquinone 8 + NADH => Menaquinol 8 + NAD+  (cytosol)
   Genes: QOR44_RS02615 [WP_000367664.1] or SAG0343_RS114145 or SAG0343_RS115470 or WP_000659009.1

12. NADH dehydrogenase (menaquinone-8 & 2 protons) (NADH7), EC 1.6.5.3
   3 H+ [cytosol] + Menaquinone 8 [cytosol] + NADH [cytosol] => 2 H+ [extracellular space] + Menaquinol 8 [cytosol] + NAD+ [cytosol]
   Genes: WP_000137253.1 or nox [WP_000036813.1]

13. bio1
   0.0079397 10-Formyltetrahydrofolate + 0.0079397 2-Demethylmenaquinone 8 + 0.0079397 5-Methyltetrahydrofolate + 0.0079397 acyl carrier protein + 0.0018061 Peptidoglycan polymer (n subunits) + 0.0079397 Adenosylcobalamin + 0.0018061 Anteisoheptadecanoyllipoteichoic acid (n=24), linked, unsubstituted + 0.0018061 Anteisoheptadecanoyllipoteichoic acid (n=24), linked, N-acetyl-D-glucosamine + 0.0018061 Anteisoheptadecanoyllipoteichoic acid (n=24), linked, D-alanine substituted + 0.0018061 Anteisoheptadecanoyllipoteichoic acid (n=24), linked, glucose substituted + 0.26756 L-alanine + 0.0079397 S-Adenosyl-L-methionine + 0.1934 L-arginine + 0.14833 L-asparagine + 0.14833 L-aspartate + 41.2914 ATP + 0.0079397 calcium(2+) + 0.0079397 Chloride + 0.0085871 cardiolipin (tetraoctadecanoyl, n-C18:0) + 0.0085871 cardiolipin (14-methyl-hexadecanoyl, anteiso-C17) + 0.0085871 cardiolipin (15-methyl-hexadecanoyl, iso-C17) + 0.0079397 CoA + 0.0079397 Co2+ + 0.026124 CTP + 0.0079397 Cu2+ + 0.056954 L-cysteine + 0.017363 dATP + 0.0095146 dCTP + 0.0095146 dGTP + DNA replication + 0.017363 dTTP + 0.0079397 FAD + 0.0079397 Fe2+ + 0.0079397 Fe3+ + 0.261 L-glutamine + 0.261 L-glutamate + 0.40933 Glycine + 0.0018061 glycerol teichoic acid (n=45), linked, unsubstituted + 0.0018061 glycerol teichoic acid (n=45), linked, D-ala substituted + 0.0018061 glycerol teichoic acid (n=45), linked, glucose substituted + 0.0079397 Reduced glutathione + 0.042403 GTP + 41.257 H+ + 0.081948 L-histidine + 0.0018061 Isoheptadecanoyllipoteichoic acid (n=24), linked, unsubstituted + 0.0018061 Isoheptadecanoyllipoteichoic acid (n=24), linked, N-acetyl-D-glucosamine + 0.0018061 Isoheptadecanoyllipoteichoic acid (n=24), linked, D-alanine substituted + 0.0018061 Isoheptadecanoyllipoteichoic acid (n=24), linked, glucose substituted + 0.27043 L-isoleucine + 0.0079397 potassium + 0.34746 L-leucine + 0.3237 L-lysine + 0.1135 L-methionine + 0.0079397 magnesium + 0.0079397 Mn2+ + 0.0079397 Menaquinone 8 + 0.0079397 NAD+ + 0.0079397 NADP+ + 0.0085871 phosphatidylethanolamine (dioctadecanoyl, n-C18:0) + 0.0085871 Phosphatidylethanolamine (14-methyl-hexadecanoyl, anteiso-C17) + 0.0085871 Phosphatidylethanolamine (15-methyl-hexadecanoyl, iso-C17) + 0.0085871 Phosphatidylglycerol (dioctadecanoyl, n-C18:0) + 0.0085871 Phosphatidylglycerol (14-methyl-hexadecanoyl, anteiso-C17) + 0.0085871 Phosphatidylglycerol (15-methyl-hexadecanoyl, iso-C17) + 0.17619 L-phenylalanine + 0.0079397 Protoheme + 0.16103 L-proline + Protein biosynthesis + 0.0079397 Putrescine + 0.0079397 Pyridoxal 5-phosphate + 0.0079397 Ubiquinone-8 + 0.0079397 Riboflavin + RNA transcription + 0.21675 L-serine + 0.0079397 Siroheme + 0.0079397 sulfate + 0.0079397 Spermidine + 0.0018061 Stearoyllipoteichoic acid (n=24), linked, unsubstituted + 0.0018061 Stearoyllipoteichoic acid (n=24), linked, N-acetyl-D-glucosamine + 0.0018061 Stearoyllipoteichoic acid (n=24), linked, D-alanine substituted + 0.0018061 Stearoyllipoteichoic acid (n=24), linked, glucose substituted + 0.0018061 minor teichoic acid (acetylgalactosamine glucose phosphate, n=30) + 0.0079397 5,6,7,8-Tetrahydrofolate + 0.0079397 Thiamine diphosphate + 0.18684 L-threonine + 0.054496 L-tryptophan + 0.11104 L-tyrosine + 0.0018061 Undecaprenyl diphosphate + 0.028225 UTP + 0.30772 L-valine + 0.0079397 Zinc => 0.0072242 Peptidoglycan polymer (n-1 subunits) + 41.257 ADP + 0.0079397 apoprotein + Produced biomass + 0.0079397 Cobinamide + 0.0079397 5,6-Dimethylbenzimidazole + 45.354 H2O + 41.2491 phosphate + 0.1849 Diphosphate  (cytosol)

Genes: SAG0343_RS114950, SAG0343_RS114955, SAG0343_RS114940, WP_000068054.1, SAG0343_RS114960, SAG0343_RS114945, 1154934.3.1644.peg, 1154934.3.1645.peg, SAG0343_RS113015, WP_001044158.1, WP_000151500.1, SAG0343_RS114140, QOR44_RS02615, SAG0343_RS114145, SAG0343_RS115470, WP_000659009.1, nox, WP_000137253.1